# Cardiolipin Biosynthesis CL(i-12:0/i-22:0/i-21:0/a-21:0) (SMP0054566, PW055474)

Organism: Homo sapiens
Category: Disease

## Summary
Cardiolipin (CL) is an important component of the inner mitochondrial membrane where it constitutes about 20% of the total lipid composition. It is essential for the optimal function of numerous enzymes that are involved in mitochondrial energy metabolism. (Wikipedia) Cardiolipin biosynthesis occurs mainly in the mitochondria, but there also exists an alternative synthesis route for CDP-diacylglycerol that takes place in the endoplasmic reticulum. This second route may supplement this pathway. All membrane-localized enzymes are coloured dark green in the image. First, dihydroxyacetone phosphate (or glycerone phosphate) from glycolysis is used by the cytosolic enzyme glycerol-3-phosphate dehydrogenase [NAD(+)] to synthesize sn-glycerol 3-phosphate. Second, the mitochondrial outer membrane enzyme glycerol-3-phosphate acyltransferase esterifies an acyl-group to the sn-1 position of sn-glycerol 3-phosphate to form 1-acyl-sn-glycerol 3-phosphate (lysophosphatidic acid or LPA). Third, the enzyme 1-acyl-sn-glycerol-3-phosphate acyltransferase converts LPA into phosphatidic acid (PA or 1,2-diacyl-sn-glycerol 3-phosphate) by esterifying an acyl-group to the sn-2 position of the glycerol backbone. PA is then transferred to the inner mitochondrial membrane to continue cardiolipin synthesis. Fourth, magnesium-dependent phosphatidate cytidylyltransferase catalyzes the conversion of PA into CDP-diacylglycerol. Fifth, CDP-diacylglycerol--glycerol-3-phosphate 3-phosphatidyltransferase synthesizes phosphatidylglycerophosphate (PGP). Sixth, phosphatidylglycerophosphatase and protein-tyrosine phosphatase dephosphorylates PGP to form phosphatidylglycerol (PG). Last, cardiolipin synthase catalyzes the synthesis of cardiolipin by transferring a phosphatidyl group from a second CDP-diacylglycerol to PG. It requires a divalent metal cation cofactor. Newly synthesized cardiolipins undergo remodeling, a process carried out by the enzyme tafazzin. A mutated tafazzin gene disrupts this post-synthetic remodeling and causes Barth syndrome (BTHS), an X-linked human disease (PMID: 16973164). BTHS patients seem to lack acyl specificity and consequently, many potential cardiolipin species can exist (PMID: 16226238).

## Reactions and transport
1. NADH + Dihydroxyacetone phosphate + Hydrogen Ion => NAD + Glycerol 3-phosphate; catalysed by Glycerol-3-phosphate dehydrogenase [NAD(+)], cytoplasmic (GPD1)
2. Isododecanoyl-CoA + Glycerol 3-phosphate => Coenzyme A + LPA(i-12:0/0:0); catalysed by Glycerol-3-phosphate acyltransferase 1, mitochondrial (GPAM)
3. LPA(i-12:0/0:0) + Isodocosanoyl-CoA => Coenzyme A + PA(i-12:0/i-22:0); catalysed by 1-acyl-sn-glycerol-3-phosphate acyltransferase epsilon (AGPAT5)
4. PA(i-12:0/i-22:0) + Cytidine triphosphate => CDP-DG(i-12:0/i-22:0) + Pyrophosphate; catalysed by Phosphatidate cytidylyltransferase 2 (CDS2); EC 2.7.7.41
5. CDP-DG(i-12:0/i-22:0) + Glycerol 3-phosphate => Cytidine monophosphate + PGP(i-12:0/i-22:0); catalysed by CDP-diacylglycerol--glycerol-3-phosphate 3-phosphatidyltransferase, mitochondrial (PGS1); EC 2.7.8.5
6. Water + PGP(i-12:0/i-22:0) => PG(i-12:0/i-22:0) + Phosphate; catalysed by Phosphatidylglycerophosphatase and protein-tyrosine phosphatase 1 (PTPMT1)
7. CDP-DG(i-21:0/a-21:0) + PG(i-12:0/i-22:0) => Cytidine monophosphate + CL(i-12:0/i-22:0/i-21:0/a-21:0); catalysed by Cardiolipin synthase (CRLS1)

## Linked pathways
Glycolysis via Dihydroxyacetone phosphate

## Proteins
Phosphatidate cytidylyltransferase 2 (CDS2, O95674); Cardiolipin synthase (CRLS1, Q9UJA2); CDP-diacylglycerol--glycerol-3-phosphate 3-phosphatidyltransferase, mitochondrial (PGS1, Q32NB8); Glycerol-3-phosphate acyltransferase 1, mitochondrial (GPAM, Q9HCL2); Glycerol-3-phosphate dehydrogenase [NAD(+)], cytoplasmic (GPD1, P21695); Phosphatidylglycerophosphatase and protein-tyrosine phosphatase 1 (PTPMT1, Q8WUK0); 1-acyl-sn-glycerol-3-phosphate acyltransferase epsilon (AGPAT5, Q9NUQ2)

## Metabolites
CDP-DG(i-12:0/i-22:0); CDP-DG(i-21:0/a-21:0); CL(i-12:0/i-22:0/i-21:0/a-21:0); Coenzyme A; Cytidine monophosphate; Cytidine triphosphate; Dihydroxyacetone phosphate; Glycerol 3-phosphate; Hydrogen Ion; Isodocosanoyl-CoA; Isododecanoyl-CoA; LPA(i-12:0/0:0); NAD; NADH; PA(i-12:0/i-22:0); PG(i-12:0/i-22:0); PGP(i-12:0/i-22:0); Phosphate; Pyrophosphate; Water

## References
PMID 16678169, PMID 21173190, PMID 22409430, PMID 18238778, PMID 16460752, PMID 24549054, PMID 7772607, PMID 14702039, PMID 17974005